ecModel_batch (SysBioChalmers/EnzymeConstrained_humanModels): Omega-6 fatty acid metabolism
Organism: Homo sapiens
104 reactions and 32 genes.

1. HMR 2393 (HMR_2393)
   (7Z,10Z,13Z,16Z)-docosatetraenoyl-CoA + H+ + NADPH + O2 => (4Z,7Z,10Z,13Z,16Z)-docosapentaenoyl-CoA + 2 H2O + NADP+  (cytosol)

2. (arm) (arm_HMR_2368)
   H+ + linoleoyl-CoA + NADPH + O2 => pmet_HMR_2368  (cytosol)
   Genes: FADS2 or FADS1 or FADS3

3. (No1) (HMR_2368No1)
   0.0073409 prot_O95864 [extracellular] + pmet_HMR_2368 [cytosol] => gamma-linolenoyl-CoA [cytosol] + 2 H2O [cytosol] + NADP+ [cytosol]
   Genes: FADS2

4. (arm) (arm_HMR_2371)
   gamma-linolenoyl-CoA + H+ + malonyl-CoA => pmet_HMR_2371  (cytosol)
   Genes: ELOVL5 or ELOVL1 or ELOVL7 or ELOVL6

5. (No1) (HMR_2371No1)
   0.00010288 prot_Q9NYP7 [extracellular] + pmet_HMR_2371 [cytosol] => 3-oxo-dihomo-gamma-linolenoyl-CoA [cytosol] + CO2 [cytosol] + CoA [cytosol]
   Genes: ELOVL5

6. HMR 2374 (HMR_2374)
   3-oxo-dihomo-gamma-linolenoyl-CoA + H+ + NADPH => 3(S)-hydroxy-dihomo-gamma-linolenoyl-CoA + NADP+  (cytosol)

7. HMR 2376 (HMR_2376)
   3(S)-hydroxy-dihomo-gamma-linolenoyl-CoA => H2O + trans-2-cis,cis,cis-8,11,14-eicosatetraenoyl-CoA  (cytosol)

8. (No1) (HMR_2378No1)
   H+ [cytosol] + NADPH [cytosol] + trans-2-cis,cis,cis-8,11,14-eicosatetraenoyl-CoA [cytosol] + 0.0016244 prot_Q9NZ01 [extracellular] => dihomo-gamma-linolenoyl-CoA [cytosol] + NADP+ [cytosol]
   Genes: TECR

9. (arm) (arm_HMR_2380)
   dihomo-gamma-linolenoyl-CoA + H+ + NADPH + O2 => pmet_HMR_2380  (cytosol)
   Genes: FADS2 or FADS1 or FADS3

10. (No1) (HMR_2380No1)
   0.0073409 prot_O95864 [extracellular] + pmet_HMR_2380 [cytosol] => arachidonyl-CoA [cytosol] + 2 H2O [cytosol] + NADP+ [cytosol]
   Genes: FADS2

11. (arm) (arm_HMR_2383)
   arachidonyl-CoA + H+ + malonyl-CoA => pmet_HMR_2383  (cytosol)
   Genes: ELOVL5 or ELOVL1 or ELOVL7 or ELOVL6

12. (No1) (HMR_2383No1)
   0.00010288 prot_Q9NYP7 [extracellular] + pmet_HMR_2383 [cytosol] => 3-oxo-docosa-7,10,13,16-all-cis-tetraenoyl-CoA [cytosol] + CO2 [cytosol] + CoA [cytosol]
   Genes: ELOVL5

13. (No1) (HMR_2387No1)
   3-oxo-docosa-7,10,13,16-all-cis-tetraenoyl-CoA [cytosol] + H+ [cytosol] + NADPH [cytosol] + 4.7893e-05 prot_Q53GQ0 [extracellular] => 3(S)-hydroxy-docosa-7,10,13,16-all-cis-tetraenoyl-CoA [cytosol] + NADP+ [cytosol]
   Genes: HSD17B12

14. (arm) (arm_HMR_2389)
   3(S)-hydroxy-docosa-7,10,13,16-all-cis-tetraenoyl-CoA => pmet_HMR_2389  (cytosol)
   Genes: HACD3 or HIGD2A or HACD1 or HACD2

15. (No1) (HMR_2389No1)
   6.6138e-11 prot_Q9P035 [extracellular] + pmet_HMR_2389 [cytosol] => (2E,7Z,10Z,13Z,16Z)-docosapentaenoyl-CoA [cytosol] + H2O [cytosol]
   Genes: HACD3

16. (No2) (HMR_2389No2)
   6.6138e-11 prot_Q9BW72 [extracellular] + pmet_HMR_2389 [cytosol] => (2E,7Z,10Z,13Z,16Z)-docosapentaenoyl-CoA [cytosol] + H2O [cytosol]
   Genes: HIGD2A

17. (No3) (HMR_2389No3)
   6.6138e-11 prot_B0YJ81 [extracellular] + pmet_HMR_2389 [cytosol] => (2E,7Z,10Z,13Z,16Z)-docosapentaenoyl-CoA [cytosol] + H2O [cytosol]
   Genes: HACD1

18. (No4) (HMR_2389No4)
   6.6138e-11 prot_Q6Y1H2 [extracellular] + pmet_HMR_2389 [cytosol] => (2E,7Z,10Z,13Z,16Z)-docosapentaenoyl-CoA [cytosol] + H2O [cytosol]
   Genes: HACD2

19. (No2) (HMR_2383No2)
   0.00010288 prot_Q9BW60 [extracellular] + pmet_HMR_2383 [cytosol] => 3-oxo-docosa-7,10,13,16-all-cis-tetraenoyl-CoA [cytosol] + CO2 [cytosol] + CoA [cytosol]
   Genes: ELOVL1

20. (No3) (HMR_2383No3)
   0.00010288 prot_A1L3X0 [extracellular] + pmet_HMR_2383 [cytosol] => 3-oxo-docosa-7,10,13,16-all-cis-tetraenoyl-CoA [cytosol] + CO2 [cytosol] + CoA [cytosol]
   Genes: ELOVL7

21. (No4) (HMR_2383No4)
   0.00010288 prot_Q9H5J4 [extracellular] + pmet_HMR_2383 [cytosol] => 3-oxo-docosa-7,10,13,16-all-cis-tetraenoyl-CoA [cytosol] + CO2 [cytosol] + CoA [cytosol]
   Genes: ELOVL6

22. (No2) (HMR_2380No2)
   0.00079365 prot_O60427 [extracellular] + pmet_HMR_2380 [cytosol] => arachidonyl-CoA [cytosol] + 2 H2O [cytosol] + NADP+ [cytosol]
   Genes: FADS1

23. (No3) (HMR_2380No3)
   0.00079365 prot_Q9Y5Q0 [extracellular] + pmet_HMR_2380 [cytosol] => arachidonyl-CoA [cytosol] + 2 H2O [cytosol] + NADP+ [cytosol]
   Genes: FADS3

24. (arm) (arm_HMR_2415)
   dihomo-gamma-linolenoyl-CoA + H+ + malonyl-CoA => pmet_HMR_2415  (cytosol)
   Genes: ELOVL5 or ELOVL1 or ELOVL7 or ELOVL6

25. (No1) (HMR_2415No1)
   0.00010288 prot_Q9NYP7 [extracellular] + pmet_HMR_2415 [cytosol] => 3-oxo-docosa-cis,cis,cis-10,13,16-trienoyl-CoA [cytosol] + CO2 [cytosol] + CoA [cytosol]
   Genes: ELOVL5

26. (No1) (HMR_2417No1)
   3-oxo-docosa-cis,cis,cis-10,13,16-trienoyl-CoA [cytosol] + H+ [cytosol] + NADPH [cytosol] + 4.7893e-05 prot_Q53GQ0 [extracellular] => 3(S)-hydroxy-10,13,16-all-cis-docosatrienoyl-CoA [cytosol] + NADP+ [cytosol]
   Genes: HSD17B12

27. (arm) (arm_HMR_2419)
   3(S)-hydroxy-10,13,16-all-cis-docosatrienoyl-CoA => pmet_HMR_2419  (cytosol)
   Genes: HACD3 or HIGD2A or HACD1 or HACD2

28. (No1) (HMR_2419No1)
   6.6138e-11 prot_Q9P035 [extracellular] + pmet_HMR_2419 [cytosol] => H2O [cytosol] + trans,cis,cis,cis-2,10,13,16-docosatetraenoyl-CoA [cytosol]
   Genes: HACD3

29. (No1) (HMR_2421No1)
   H+ [cytosol] + NADPH [cytosol] + trans,cis,cis,cis-2,10,13,16-docosatetraenoyl-CoA [cytosol] + 0.0016244 prot_Q9NZ01 [extracellular] => 10,13,16-docosatrienoyl-CoA [cytosol] + NADP+ [cytosol]
   Genes: TECR

30. (No2) (HMR_2419No2)
   6.6138e-11 prot_Q9BW72 [extracellular] + pmet_HMR_2419 [cytosol] => H2O [cytosol] + trans,cis,cis,cis-2,10,13,16-docosatetraenoyl-CoA [cytosol]
   Genes: HIGD2A

31. (No3) (HMR_2419No3)
   6.6138e-11 prot_B0YJ81 [extracellular] + pmet_HMR_2419 [cytosol] => H2O [cytosol] + trans,cis,cis,cis-2,10,13,16-docosatetraenoyl-CoA [cytosol]
   Genes: HACD1

32. (No4) (HMR_2419No4)
   6.6138e-11 prot_Q6Y1H2 [extracellular] + pmet_HMR_2419 [cytosol] => H2O [cytosol] + trans,cis,cis,cis-2,10,13,16-docosatetraenoyl-CoA [cytosol]
   Genes: HACD2

33. (No2) (HMR_2415No2)
   0.00010288 prot_Q9BW60 [extracellular] + pmet_HMR_2415 [cytosol] => 3-oxo-docosa-cis,cis,cis-10,13,16-trienoyl-CoA [cytosol] + CO2 [cytosol] + CoA [cytosol]
   Genes: ELOVL1

34. (No3) (HMR_2415No3)
   0.00010288 prot_A1L3X0 [extracellular] + pmet_HMR_2415 [cytosol] => 3-oxo-docosa-cis,cis,cis-10,13,16-trienoyl-CoA [cytosol] + CO2 [cytosol] + CoA [cytosol]
   Genes: ELOVL7

35. (No4) (HMR_2415No4)
   0.00010288 prot_Q9H5J4 [extracellular] + pmet_HMR_2415 [cytosol] => 3-oxo-docosa-cis,cis,cis-10,13,16-trienoyl-CoA [cytosol] + CO2 [cytosol] + CoA [cytosol]
   Genes: ELOVL6

36. (No2) (HMR_2371No2)
   0.00010288 prot_Q9BW60 [extracellular] + pmet_HMR_2371 [cytosol] => 3-oxo-dihomo-gamma-linolenoyl-CoA [cytosol] + CO2 [cytosol] + CoA [cytosol]
   Genes: ELOVL1

37. (No3) (HMR_2371No3)
   0.00010288 prot_A1L3X0 [extracellular] + pmet_HMR_2371 [cytosol] => 3-oxo-dihomo-gamma-linolenoyl-CoA [cytosol] + CO2 [cytosol] + CoA [cytosol]
   Genes: ELOVL7

38. (No4) (HMR_2371No4)
   0.00010288 prot_Q9H5J4 [extracellular] + pmet_HMR_2371 [cytosol] => 3-oxo-dihomo-gamma-linolenoyl-CoA [cytosol] + CO2 [cytosol] + CoA [cytosol]
   Genes: ELOVL6

39. (No2) (HMR_2368No2)
   0.00079365 prot_O60427 [extracellular] + pmet_HMR_2368 [cytosol] => gamma-linolenoyl-CoA [cytosol] + 2 H2O [cytosol] + NADP+ [cytosol]
   Genes: FADS1

40. (No3) (HMR_2368No3)
   0.00079365 prot_Q9Y5Q0 [extracellular] + pmet_HMR_2368 [cytosol] => gamma-linolenoyl-CoA [cytosol] + 2 H2O [cytosol] + NADP+ [cytosol]
   Genes: FADS3

41. (arm) (arm_HMR_2395)
   (7Z,10Z,13Z,16Z)-docosatetraenoyl-CoA + H+ + malonyl-CoA => pmet_HMR_2395  (cytosol)
   Genes: ELOVL5 or ELOVL1 or ELOVL7 or ELOVL6

42. (No1) (HMR_2395No1)
   0.00010288 prot_Q9NYP7 [extracellular] + pmet_HMR_2395 [cytosol] => 3-oxo-tetracosa-9,12,15,18-all-cis-tetraenoyl-CoA [cytosol] + CO2 [cytosol] + CoA [cytosol]
   Genes: ELOVL5

43. (No1) (HMR_2397No1)
   3-oxo-tetracosa-9,12,15,18-all-cis-tetraenoyl-CoA [cytosol] + H+ [cytosol] + NADPH [cytosol] + 4.7893e-05 prot_Q53GQ0 [extracellular] => 3(S)-hydroxy-tetracosa-12,15,18,21-all-cis-tetraenoyl-CoA [cytosol] + NADP+ [cytosol]
   Genes: HSD17B12

44. (arm) (arm_HMR_2399)
   3(S)-hydroxy-tetracosa-12,15,18,21-all-cis-tetraenoyl-CoA => pmet_HMR_2399  (cytosol)
   Genes: HACD3 or HIGD2A or HACD1 or HACD2

45. (No1) (HMR_2399No1)
   6.6138e-11 prot_Q9P035 [extracellular] + pmet_HMR_2399 [cytosol] => 2-trans-9,12,15,18-all-cis-tetracosapentaenoyl-CoA [cytosol] + H2O [cytosol]
   Genes: HACD3

46. (No1) (HMR_2401No1)
   2-trans-9,12,15,18-all-cis-tetracosapentaenoyl-CoA [cytosol] + H+ [cytosol] + NADPH [cytosol] + 0.0016244 prot_Q9NZ01 [extracellular] => (9Z,12Z,15Z,18Z)-tetracosatetraenoyl-CoA [cytosol] + NADP+ [cytosol]
   Genes: TECR

47. (No2) (HMR_2399No2)
   6.6138e-11 prot_Q9BW72 [extracellular] + pmet_HMR_2399 [cytosol] => 2-trans-9,12,15,18-all-cis-tetracosapentaenoyl-CoA [cytosol] + H2O [cytosol]
   Genes: HIGD2A

48. (No3) (HMR_2399No3)
   6.6138e-11 prot_B0YJ81 [extracellular] + pmet_HMR_2399 [cytosol] => 2-trans-9,12,15,18-all-cis-tetracosapentaenoyl-CoA [cytosol] + H2O [cytosol]
   Genes: HACD1

49. (No4) (HMR_2399No4)
   6.6138e-11 prot_Q6Y1H2 [extracellular] + pmet_HMR_2399 [cytosol] => 2-trans-9,12,15,18-all-cis-tetracosapentaenoyl-CoA [cytosol] + H2O [cytosol]
   Genes: HACD2

50. (No2) (HMR_2395No2)
   0.00010288 prot_Q9BW60 [extracellular] + pmet_HMR_2395 [cytosol] => 3-oxo-tetracosa-9,12,15,18-all-cis-tetraenoyl-CoA [cytosol] + CO2 [cytosol] + CoA [cytosol]
   Genes: ELOVL1

51. (No3) (HMR_2395No3)
   0.00010288 prot_A1L3X0 [extracellular] + pmet_HMR_2395 [cytosol] => 3-oxo-tetracosa-9,12,15,18-all-cis-tetraenoyl-CoA [cytosol] + CO2 [cytosol] + CoA [cytosol]
   Genes: ELOVL7

52. (No4) (HMR_2395No4)
   0.00010288 prot_Q9H5J4 [extracellular] + pmet_HMR_2395 [cytosol] => 3-oxo-tetracosa-9,12,15,18-all-cis-tetraenoyl-CoA [cytosol] + CO2 [cytosol] + CoA [cytosol]
   Genes: ELOVL6

53. (arm) (arm_HMR_2408)
   (6Z,9Z,12Z,15Z,18Z)-tetracosapentaenoyl-CoA + O2 => pmet_HMR_2408  (peroxisome)
   Genes: ACOX3 or ACOX1

54. (No1) (HMR_2408No1)
   12.8601 prot_O15254 [extracellular] + pmet_HMR_2408 [peroxisome] => H2O2 [peroxisome] + trans-2-all-cis-6,9,12,15,18-tetracosahexaenoyl-CoA [peroxisome]
   Genes: ACOX3

55. (No1) (HMR_2409No1)
   H2O [peroxisome] + trans-2-all-cis-6,9,12,15,18-tetracosahexaenoyl-CoA [peroxisome] + 1.5288e-07 prot_P40939 [extracellular] + 1.5288e-07 prot_Q08426 [extracellular] + 1.5288e-07 prot_O75521 [extracellular] + 1.5288e-07 prot_P42126 [extracellular] => 3(S)-hydroxy-tetracosa-6,9,12,15,18-all-cis-pentaenoyl-CoA [peroxisome]
   Genes: HADHA and EHHADH and ECI1 and ECI2

56. (No1) (HMR_2410No1)
   3(S)-hydroxy-tetracosa-6,9,12,15,18-all-cis-pentaenoyl-CoA [peroxisome] + NAD+ [peroxisome] + 1.5288e-07 prot_Q08426 [extracellular] + 1.5288e-07 prot_P09110 [extracellular] + 1.5288e-07 prot_P51659 [extracellular] => 3-oxo-all-cis-6,9,12,15,18-tetracosapentaenoyl-CoA [peroxisome] + H+ [peroxisome] + NADH [peroxisome]
   Genes: ACAA1 and EHHADH and HSD17B4

57. (No1) (HMR_2411No1)
   3-oxo-all-cis-6,9,12,15,18-tetracosapentaenoyl-CoA [peroxisome] + CoA [peroxisome] + 1.8769e-05 prot_P09110 [extracellular] + 1.8769e-05 prot_Q9ULV0 [extracellular] => (4Z,7Z,10Z,13Z,16Z)-docosapentaenoyl-CoA [peroxisome] + acetyl-CoA [peroxisome]
   Genes: ACAA1 and MYO5B

58. (No2) (HMR_2408No2)
   12.8601 prot_Q15067 [extracellular] + pmet_HMR_2408 [peroxisome] => H2O2 [peroxisome] + trans-2-all-cis-6,9,12,15,18-tetracosahexaenoyl-CoA [peroxisome]
   Genes: ACOX1

59. (arm) (arm_HMR_2423)
   H+ + linoleoyl-CoA + malonyl-CoA => pmet_HMR_2423  (cytosol)
   Genes: ELOVL5 or ELOVL1 or ELOVL7 or ELOVL6

60. (No1) (HMR_2423No1)
   0.00010288 prot_Q9NYP7 [extracellular] + pmet_HMR_2423 [cytosol] => 3-oxoeicosa-cis,cis-11,14-dienoyl-CoA [cytosol] + CO2 [cytosol] + CoA [cytosol]
   Genes: ELOVL5

61. (No1) (HMR_2426No1)
   3-oxoeicosa-cis,cis-11,14-dienoyl-CoA [cytosol] + H+ [cytosol] + NADPH [cytosol] + 4.7893e-05 prot_Q53GQ0 [extracellular] => (3S)-hydroxy-eicosa-cis,cis-11,14-dienoyl-CoA [cytosol] + NADP+ [cytosol]
   Genes: HSD17B12

62. (arm) (arm_HMR_2428)
   (3S)-hydroxy-eicosa-cis,cis-11,14-dienoyl-CoA => pmet_HMR_2428  (cytosol)
   Genes: HACD3 or HIGD2A or HACD1 or HACD2

63. (No1) (HMR_2428No1)
   6.6138e-11 prot_Q9P035 [extracellular] + pmet_HMR_2428 [cytosol] => H2O [cytosol] + trans,cis,cis-2,11,14-eicosatrienoyl-CoA [cytosol]
   Genes: HACD3

64. (No1) (HMR_2430No1)
   H+ [cytosol] + NADPH [cytosol] + trans,cis,cis-2,11,14-eicosatrienoyl-CoA [cytosol] + 0.0016244 prot_Q9NZ01 [extracellular] => (11Z,14Z)-eicosadienoyl-CoA [cytosol] + NADP+ [cytosol]
   Genes: TECR

65. (arm) (arm_HMR_2433)
   (11Z,14Z)-eicosadienoyl-CoA + H+ + malonyl-CoA => pmet_HMR_2433  (cytosol)
   Genes: ELOVL5 or ELOVL1 or ELOVL7 or ELOVL6

66. (No1) (HMR_2433No1)
   0.00010288 prot_Q9NYP7 [extracellular] + pmet_HMR_2433 [cytosol] => 3-oxodocasa-cis,cis-13,16-dienoyl-CoA [cytosol] + CO2 [cytosol] + CoA [cytosol]
   Genes: ELOVL5

67. (No1) (HMR_2434No1)
   3-oxodocasa-cis,cis-13,16-dienoyl-CoA [cytosol] + H+ [cytosol] + NADPH [cytosol] + 4.7893e-05 prot_Q53GQ0 [extracellular] => (3S)-hydroxy-docasa-cis,cis-13,16-dienoyl-CoA [cytosol] + NADP+ [cytosol]
   Genes: HSD17B12

68. (arm) (arm_HMR_2435)
   (3S)-hydroxy-docasa-cis,cis-13,16-dienoyl-CoA => pmet_HMR_2435  (cytosol)
   Genes: HACD3 or HIGD2A or HACD1 or HACD2

69. (No1) (HMR_2435No1)
   6.6138e-11 prot_Q9P035 [extracellular] + pmet_HMR_2435 [cytosol] => H2O [cytosol] + trans,cis,cis-2,13,16-docasatrienoyl-CoA [cytosol]
   Genes: HACD3

70. (No1) (HMR_2436No1)
   H+ [cytosol] + NADPH [cytosol] + trans,cis,cis-2,13,16-docasatrienoyl-CoA [cytosol] + 0.0016244 prot_Q9NZ01 [extracellular] => (13Z,16Z)-docosadienoyl-CoA [cytosol] + NADP+ [cytosol]
   Genes: TECR

71. (No2) (HMR_2435No2)
   6.6138e-11 prot_Q9BW72 [extracellular] + pmet_HMR_2435 [cytosol] => H2O [cytosol] + trans,cis,cis-2,13,16-docasatrienoyl-CoA [cytosol]
   Genes: HIGD2A

72. (No3) (HMR_2435No3)
   6.6138e-11 prot_B0YJ81 [extracellular] + pmet_HMR_2435 [cytosol] => H2O [cytosol] + trans,cis,cis-2,13,16-docasatrienoyl-CoA [cytosol]
   Genes: HACD1

73. (No4) (HMR_2435No4)
   6.6138e-11 prot_Q6Y1H2 [extracellular] + pmet_HMR_2435 [cytosol] => H2O [cytosol] + trans,cis,cis-2,13,16-docasatrienoyl-CoA [cytosol]
   Genes: HACD2

74. (No2) (HMR_2433No2)
   0.00010288 prot_Q9BW60 [extracellular] + pmet_HMR_2433 [cytosol] => 3-oxodocasa-cis,cis-13,16-dienoyl-CoA [cytosol] + CO2 [cytosol] + CoA [cytosol]
   Genes: ELOVL1

75. (No3) (HMR_2433No3)
   0.00010288 prot_A1L3X0 [extracellular] + pmet_HMR_2433 [cytosol] => 3-oxodocasa-cis,cis-13,16-dienoyl-CoA [cytosol] + CO2 [cytosol] + CoA [cytosol]
   Genes: ELOVL7

76. (No4) (HMR_2433No4)
   0.00010288 prot_Q9H5J4 [extracellular] + pmet_HMR_2433 [cytosol] => 3-oxodocasa-cis,cis-13,16-dienoyl-CoA [cytosol] + CO2 [cytosol] + CoA [cytosol]
   Genes: ELOVL6

77. (No2) (HMR_2428No2)
   6.6138e-11 prot_Q9BW72 [extracellular] + pmet_HMR_2428 [cytosol] => H2O [cytosol] + trans,cis,cis-2,11,14-eicosatrienoyl-CoA [cytosol]
   Genes: HIGD2A

78. (No3) (HMR_2428No3)
   6.6138e-11 prot_B0YJ81 [extracellular] + pmet_HMR_2428 [cytosol] => H2O [cytosol] + trans,cis,cis-2,11,14-eicosatrienoyl-CoA [cytosol]
   Genes: HACD1

79. (No4) (HMR_2428No4)
   6.6138e-11 prot_Q6Y1H2 [extracellular] + pmet_HMR_2428 [cytosol] => H2O [cytosol] + trans,cis,cis-2,11,14-eicosatrienoyl-CoA [cytosol]
   Genes: HACD2

80. (No2) (HMR_2423No2)
   0.00010288 prot_Q9BW60 [extracellular] + pmet_HMR_2423 [cytosol] => 3-oxoeicosa-cis,cis-11,14-dienoyl-CoA [cytosol] + CO2 [cytosol] + CoA [cytosol]
   Genes: ELOVL1

81. (No3) (HMR_2423No3)
   0.00010288 prot_A1L3X0 [extracellular] + pmet_HMR_2423 [cytosol] => 3-oxoeicosa-cis,cis-11,14-dienoyl-CoA [cytosol] + CO2 [cytosol] + CoA [cytosol]
   Genes: ELOVL7

82. (No4) (HMR_2423No4)
   0.00010288 prot_Q9H5J4 [extracellular] + pmet_HMR_2423 [cytosol] => 3-oxoeicosa-cis,cis-11,14-dienoyl-CoA [cytosol] + CO2 [cytosol] + CoA [cytosol]
   Genes: ELOVL6

83. (arm) (arm_HMR_3452)
   FAD + gamma-linolenoyl-CoA => pmet_HMR_3452  (mitochondria)
   Genes: ACADVL or ACADM or ACAD9

84. (No1) (HMR_3452No1)
   6.825e-06 prot_P49748 [extracellular] + pmet_HMR_3452 [mitochondria] => (2E,6Z,9Z,12Z)-octadecatetraenoyl-CoA [mitochondria] + FADH2 [mitochondria]
   Genes: ACADVL

85. (No1) (HMR_3453No1)
   (2E,6Z,9Z,12Z)-octadecatetraenoyl-CoA [mitochondria] + H2O [mitochondria] + 4.9017e-08 prot_P30084 [extracellular] + 4.9017e-08 prot_P40939 [extracellular] + 4.9017e-08 prot_Q08426 [extracellular] => 3(S)-hydroxy-(6Z,9Z,12Z)-octadecatrienoyl-CoA [mitochondria]
   Genes: HADHA and EHHADH and ECHS1

86. (No1) (HMR_3454No1)
   3(S)-hydroxy-(6Z,9Z,12Z)-octadecatrienoyl-CoA [mitochondria] + NAD+ [mitochondria] + 1.5288e-07 prot_P40939 [extracellular] + 1.5288e-07 prot_Q16836 [extracellular] + 1.5288e-07 prot_Q99714 [extracellular] => 3-oxo-(6Z,9Z,12Z)-octadecatrienoyl-CoA [mitochondria] + H+ [mitochondria] + NADH [mitochondria]
   Genes: HSD17B10 and HADHA and HADH

87. (reversible) (No1) (HMR_3454_REVNo1)
   3-oxo-(6Z,9Z,12Z)-octadecatrienoyl-CoA [mitochondria] + H+ [mitochondria] + NADH [mitochondria] + 5.4466e-07 prot_P40939 [extracellular] + 5.4466e-07 prot_Q16836 [extracellular] + 5.4466e-07 prot_Q99714 [extracellular] => 3(S)-hydroxy-(6Z,9Z,12Z)-octadecatrienoyl-CoA [mitochondria] + NAD+ [mitochondria]
   Genes: HSD17B10 and HADHA and HADH

88. (reversible) (No1) (HMR_3455_REVNo1)
   3-oxo-(6Z,9Z,12Z)-octadecatrienoyl-CoA [mitochondria] + CoA [mitochondria] + 1.8769e-05 prot_P40939 [extracellular] + 1.8769e-05 prot_P42765 [extracellular] + 1.8769e-05 prot_P55084 [extracellular] => (4Z,7Z,10Z)-hexadecatrienoyl-CoA [mitochondria] + acetyl-CoA [mitochondria]
   Genes: HADHA and HADHB and ACAA2

89. (No1) (HMR_3455No1)
   (4Z,7Z,10Z)-hexadecatrienoyl-CoA [mitochondria] + acetyl-CoA [mitochondria] + 0.00019841 prot_P40939 [extracellular] + 0.00019841 prot_P42765 [extracellular] + 0.00019841 prot_P55084 [extracellular] => 3-oxo-(6Z,9Z,12Z)-octadecatrienoyl-CoA [mitochondria] + CoA [mitochondria]
   Genes: HADHA and HADHB and ACAA2

90. (arm) (arm_HMR_3456)
   (4Z,7Z,10Z)-hexadecatrienoyl-CoA + O2 => pmet_HMR_3456  (mitochondria)
   Genes: ACADVL or ACADM or ACAD9

91. (No1) (HMR_3456No1)
   6.825e-06 prot_P49748 [extracellular] + pmet_HMR_3456 [mitochondria] => (2E,4Z,7Z,10Z)-hexadecatetraenoyl-CoA [mitochondria] + H2O2 [mitochondria]
   Genes: ACADVL

92. (arm) (arm_HMR_3457)
   (2E,4Z,7Z,10Z)-hexadecatetraenoyl-CoA + H+ + NADPH => pmet_HMR_3457  (mitochondria)
   Genes: DECR1 or DECR2

93. (No1) (HMR_3457No1)
   pmet_HMR_3457 [mitochondria] + 2.924e-05 prot_Q16698 [extracellular] => (3Z,7Z,10Z)-hexadecatrienoyl-CoA [mitochondria] + NADP+ [mitochondria]
   Genes: DECR1

94. (arm) (arm_HMR_3458)
   (3Z,7Z,10Z)-hexadecatrienoyl-CoA => pmet_HMR_3458  (mitochondria)
   Genes: ECI1 or ECI2

95. (No1) (HMR_3458No1)
   1.0175e-05 prot_P42126 [extracellular] + pmet_HMR_3458 [mitochondria] => trans,cis,cis-2,7,10-hexadecatrienoyl-CoA [mitochondria]
   Genes: ECI1

96. (No2) (HMR_3458No2)
   1.0175e-05 prot_O75521 [extracellular] + pmet_HMR_3458 [mitochondria] => trans,cis,cis-2,7,10-hexadecatrienoyl-CoA [mitochondria]
   Genes: ECI2

97. (reversible) (arm) (arm_HMR_3457_REV)
   (3Z,7Z,10Z)-hexadecatrienoyl-CoA + NADP+ => pmet_HMR_3457_REV  (mitochondria)
   Genes: DECR1 or DECR2

98. (reversible) (No1) (HMR_3457_REVNo1)
   6.4094e-05 prot_Q16698 [extracellular] + pmet_HMR_3457_REV [mitochondria] => (2E,4Z,7Z,10Z)-hexadecatetraenoyl-CoA [mitochondria] + H+ [mitochondria] + NADPH [mitochondria]
   Genes: DECR1

99. (reversible) (No2) (HMR_3457_REVNo2)
   6.4094e-05 prot_Q9NUI1 [extracellular] + pmet_HMR_3457_REV [mitochondria] => (2E,4Z,7Z,10Z)-hexadecatetraenoyl-CoA [mitochondria] + H+ [mitochondria] + NADPH [mitochondria]
   Genes: DECR2

100. (No2) (HMR_3457No2)
   pmet_HMR_3457 [mitochondria] + 2.924e-05 prot_Q9NUI1 [extracellular] => (3Z,7Z,10Z)-hexadecatrienoyl-CoA [mitochondria] + NADP+ [mitochondria]
   Genes: DECR2

101. (No2) (HMR_3456No2)
   1.4468e-05 prot_P11310 [extracellular] + pmet_HMR_3456 [mitochondria] => (2E,4Z,7Z,10Z)-hexadecatetraenoyl-CoA [mitochondria] + H2O2 [mitochondria]
   Genes: ACADM

102. (No3) (HMR_3456No3)
   2.8637e-08 prot_Q9H845 [extracellular] + pmet_HMR_3456 [mitochondria] => (2E,4Z,7Z,10Z)-hexadecatetraenoyl-CoA [mitochondria] + H2O2 [mitochondria]
   Genes: ACAD9

103. (No2) (HMR_3452No2)
   1.4468e-05 prot_P11310 [extracellular] + pmet_HMR_3452 [mitochondria] => (2E,6Z,9Z,12Z)-octadecatetraenoyl-CoA [mitochondria] + FADH2 [mitochondria]
   Genes: ACADM

104. (No3) (HMR_3452No3)
   2.8637e-08 prot_Q9H845 [extracellular] + pmet_HMR_3452 [mitochondria] => (2E,6Z,9Z,12Z)-octadecatetraenoyl-CoA [mitochondria] + FADH2 [mitochondria]
   Genes: ACAD9

Genes: FADS2, FADS1, FADS3, ELOVL5, ELOVL1, ELOVL7, ELOVL6, TECR, HSD17B12, HACD3, HIGD2A, HACD1, HACD2, ACOX3, ACOX1, HADHA, EHHADH, ECI1, ECI2, ACAA1, HSD17B4, MYO5B, ACADVL, ACADM, ACAD9, ECHS1, HSD17B10, HADH, HADHB, ACAA2, DECR1, DECR2